Riboflavin metabolism in Cutibacterium acnes HL096PA1
Subsystem of 1134454.3 (emmamglass/ProbioticsAndWomensHealth), a genome-scale metabolic model of Cutibacterium acnes HL096PA1. It holds 10 reactions and 12 genes.
The model file names no subsystems; reactions are grouped by the subsystem or pathway that their identifiers have in BiGG, VMH, KEGG or MetaCyc, so a group may be only a fragment of its pathway.
Gene identifiers with a prefix, such as tes:BW730_15985, appear to be sequence matches in KEGG and can belong to other species.

1. 5-amino-6-(5-phosphoribitylamino)uracil phosphatase, EC 3.1.3.-, 3.1.3.104
   5-Amino-6--5-phosphoribitylaminouracil + H2O → 4--1-D-Ribitylamino-5-aminouracil + Phosphate  (cytosol)
   Genes: tes:BW730_15985 or lje:BUE77_07690 or tez:BKM78_06485 or blut:EW640_12770 or plv:ERIC2_c29870

2. 5-amino-6-(D-ribitylamino)uracil butanedionetransferase, EC 2.5.1.78
   4--1-D-Ribitylamino-5-aminouracil + 3-4-dihydroxy-2-butanone4-phosphate → 2 H2O + Phosphate + H+ + 6-7-Dimethyl-8--1-D-ribityllumazine  (cytosol)
   Genes: pac:PPA1749

3. 6,7-Dimethyl-8-(1-D-ribityl)lumazine:6,7-dimethyl-8-(1-D-ribityl), EC 2.5.1.9
   2 6-7-Dimethyl-8--1-D-ribityllumazine + H+ → Riboflavin + 4--1-D-Ribitylamino-5-aminouracil  (cytosol)
   Genes: pac:PPA1751

4. ATP:riboflavin 5'-phosphotransferase, EC 2.7.1.26
   ATP + Riboflavin ⇌ FMN + ADP  (cytosol)
   Genes: pak:HMPREF0675_4540 or pak:HMPREF0675_3064 or sbr:SY1_23010

5. ATP:FMN adenylyltransferase, EC 2.7.7.2
   ATP + FMN → PPi + FAD  (cytosol)
   Genes: pak:HMPREF0675_4540 or sbr:SY1_23010

6. Fmn Hydrolase, EC 3.1.3.-, 3.1.3.102, 3.1.3.2
   H2O + FMN → Phosphate + H+ + Riboflavin  (cytosol)
   Genes: lje:BUE77_07690 or pak:HMPREF0675_3064

7. 3,4-Dihydroxy-2-butanone 4-phosphate synthase, EC 4.1.99.12
   D-Ribulose5-phosphate → 3-4-dihydroxy-2-butanone4-phosphate + Formate + H+  (cytosol)
   Genes: pac:PPA1750

8. GTP 7,8-8,9-dihydrolase (diphosphate-forming), EC 3.5.4.25
   3 H2O + GTP → 2,5-Diamino-6-(5'-phosphoribosylamino)-4-pyrimidineone + PPi + Formate + 3 H+  (cytosol)
   Genes: pac:PPA1750

9. 2,5-Diamino-6-hydroxy-4-(5-phosphoribosylamino)-pyrimidine 2-aminohydrolase, EC 3.5.4.26
   H2O + H+ + 2,5-Diamino-6-(5'-phosphoribosylamino)-4-pyrimidineone → 5-Amino-6--5-phosphoribosylaminouracil + NH3  (cytosol)
   Genes: pak:HMPREF0675_4806

10. 5-Amino-6-(5-Phosphoribitylamino)Uracil:Nadp+ 1'-Oxidoreductase, EC 1.1.1.193
   NADP + 5-Amino-6--5-phosphoribitylaminouracil ⇌ NADPH + H+ + 5-Amino-6--5-phosphoribosylaminouracil  (cytosol)
   Genes: pak:HMPREF0675_4806

Genes: tes:BW730_15985, lje:BUE77_07690, tez:BKM78_06485, blut:EW640_12770, plv:ERIC2_c29870, pac:PPA1751, pak:HMPREF0675_4540, pak:HMPREF0675_3064, sbr:SY1_23010, pac:PPA1750, pak:HMPREF0675_4806, pac:PPA1749